Purine synthesis in Coprococcus comes ATCC 27758
Subsystem of AGORA 1.03 Coprococcus comes ATCC 27758, a genome-scale metabolic model of Coprococcus comes ATCC 27758. It holds 11 reactions and 13 genes.

reaction | equation | compartment | EC | gene rule | PMID
adenylsuccinate lyase | N6-(1,2-Dicarboxyethyl)-AMP ⇌ AMP + Fumarate | cytosol | 4.3.2.2 | 470146.3.peg.3110 | -
adenylosuccinate lyase | (S)-2-[5-Amino-1-(5-phospho-D-ribosyl)imidazole-4-carboxamido]succinate ⇌ 5-Amino-1-(5-Phospho-D-ribosyl)imidazole-4-carboxamide + Fumarate | cytosol | 4.3.2.2 | 470146.3.peg.3110 | -
Phosphoribosylaminoimidazolecarboxamide Formyltransferase | 10-Formyltetrahydrofolate + 5-Amino-1-(5-Phospho-D-ribosyl)imidazole-4-carboxamide ⇌ 5-Formamido-1-(5-phospho-D-ribosyl)imidazole-4-carboxamide + 5,6,7,8-Tetrahydrofolate | cytosol | 2.1.2.3 | 470146.3.peg.2182 | -
IMP Cyclohydrolase | H2O + IMP ⇌ 5-Formamido-1-(5-phospho-D-ribosyl)imidazole-4-carboxamide | cytosol | 2.1.2.3, 3.5.4.10 | 470146.3.peg.2181 | -
Glutamine Phosphoribosyldiphosphate Amidotransferase | L-glutamine + H2O + 5-Phospho-alpha-D-ribose 1-diphosphate → L-glutamate(1-) + Diphosphate + 5-Phospho-beta-D-ribosylamine | cytosol | 2.4.2.14 | 470146.3.peg.1227 or 470146.3.peg.3109 | -
phosphoribosylglycinamide synthetase | ATP + Glycine + 5-Phospho-beta-D-ribosylamine → ADP + N1-(5-Phospho-D-ribosyl)glycinamide + H+ + phosphate | cytosol | - | 470146.3.peg.2027 | -
phosphoribosylglycinamide formyltransferase, irreversible | 10-Formyltetrahydrofolate + N1-(5-Phospho-D-ribosyl)glycinamide → N2-Formyl-N1-(5-phospho-D-ribosyl)glycinamide + H+ + 5,6,7,8-Tetrahydrofolate | cytosol | - | 470146.3.peg.2026 | -
Phosphoribosylformylglycinamidine Synthase | ATP + N2-Formyl-N1-(5-phospho-D-ribosyl)glycinamide + L-glutamine + H2O → ADP + 2-(Formamido)-N1-(5-phospho-D-ribosyl)acetamidine + L-glutamate(1-) + H+ + phosphate | cytosol | 6.3.5.3 | 470146.3.peg.2832 and 470146.3.peg.2833 | -
phosphoribosylaminoimidazole synthase | ATP + 2-(Formamido)-N1-(5-phospho-D-ribosyl)acetamidine → ADP + 5-amino-1-(5-phospho-D-ribosyl)imidazole + 2 H+ + phosphate | cytosol | 6.3.3.1 | 470146.3.peg.2025 | -
Phosphoribosylaminoimidazole carboxylase | 5-amino-1-(5-phospho-D-ribosyl)imidazole + ATP + Bicarbonate → 5-amino-1-(5-phospho-D-ribosyl)imidazole-4-carboxylate + ADP + H+ + phosphate | cytosol | - | 470146.3.peg.2024 | -
phosphoribosylaminoimidazolesuccinocarboxamide synthase | 5-amino-1-(5-phospho-D-ribosyl)imidazole-4-carboxylate + L-aspartate(1-) + ATP → (S)-2-[5-Amino-1-(5-phospho-D-ribosyl)imidazole-4-carboxamido]succinate + ADP + H+ + phosphate | cytosol | 6.3.2.6 | 470146.3.peg.38 and 470146.3.peg.39 | -